Cardiolipin Biosynthesis CL(22:5(4Z,7Z,10Z,13Z,16Z)/20:3(11Z,14Z,17Z)/18:2(9Z,12Z)/22:5(7Z,10Z,13Z,16Z,19Z)) (SMP0334499)

Organism: Mus musculus
Category: Metabolite Pathway / Metabolic

Summary
Cardiolipin (CL) is an important component of the inner mitochondrial membrane where it constitutes about 20% of the total lipid composition. It is essential for the optimal function of numerous enzymes that are involved in mitochondrial energy metabolism (Wikipedia). Cardiolipin biosynthesis occurs mainly in the mitochondria, but there also exists an alternative synthesis route for CDP-diacylglycerol that takes place in the endoplasmic reticulum. This second route may supplement this pathway. All membrane-localized enzymes are coloured dark green in the image. First, dihydroxyacetone phosphate (or glycerone phosphate) from glycolysis is used by the cytosolic enzyme glycerol-3-phosphate dehydrogenase [NAD(+)] to synthesize sn-glycerol 3-phosphate. Second, the mitochondrial outer membrane enzyme glycerol-3-phosphate acyltransferase esterifies an acyl-group to the sn-1 position of sn-glycerol 3-phosphate to form 1-acyl-sn-glycerol 3-phosphate (lysophosphatidic acid or LPA). Third, the enzyme 1-acyl-sn-glycerol-3-phosphate acyltransferase converts LPA into phosphatidic acid (PA or 1,2-diacyl-sn-glycerol 3-phosphate) by esterifying an acyl-group to the sn-2 position of the glycerol backbone. PA is then transferred to the inner mitochondrial membrane to continue cardiolipin synthesis. Fourth, magnesium-dependent phosphatidate cytidylyltransferase catalyzes the conversion of PA into CDP-diacylglycerol. Fifth, CDP-diacylglycerol--glycerol-3-phosphate 3-phosphatidyltransferase synthesizes phosphatidylglycerophosphate (PGP). Sixth, phosphatidylglycerophosphatase and protein-tyrosine phosphatase dephosphorylates PGP to form phosphatidylglycerol (PG). Last, cardiolipin synthase catalyzes the synthesis of cardiolipin by transferring a phosphatidyl group from a second CDP-diacylglycerol to PG. It requires a divalent metal cation cofactor.

References
PMID 3027100, PMID 3755721, PMID 3015943, PMID 1721057, PMID 16682971, PMID 16141072